S. cerevisiae genome-scale model (desmondlun/MOST): Glycolysis / Gluconeogenesis
Organism: an organism or community that the file does not name
37 reactions.

reaction | equation | compartment | EC | gene rule | PMID
GLK1_1: Glucokinase GLK1 | alpha-D-glucose + ATP → ADP + alpha-D-glucose 6-phosphate | cytosol | 2.7.1.2 | - | -
PGI1_1: Glucose-6-phosphate isomerase | alpha-D-glucose 6-phosphate ⇌ beta-D-fructofuranose 6-phosphate | cytosol | 5.3.1.9 | - | -
PFK1_1: Phosphofructokinase 1 | ATP + beta-D-fructofuranose 6-phosphate → ADP + beta-D-fructofuranose 1,6-bisphosphate | cytosol | 2.7.1.11 | - | -
FBA1: Fructose-bisphosphate aldolase | beta-D-fructofuranose 1,6-bisphosphate ⇌ D-glyceraldehyde 3-phosphate + glycerone phosphate | cytosol | 4.1.2.13 | - | -
TDH1: Glyceraldehyde-3-phosphate dehydrogenase 1 | D-glyceraldehyde 3-phosphate + NAD(+) + phosphate ⇌ 3-phospho-D-glyceroyl phosphate + NADH | cytosol | 1.2.1.12 | - | -
GPM1_1: Phosphoglycerate mutase 1 | 3-phospho-D-glyceroyl phosphate ⇌ 2,3-bisphospho-D-glycerate | cytosol | 5.4.2.1 | - | -
PGK1: Phosphoglycerate kinase | 3-phospho-D-glyceroyl phosphate + ADP ⇌ 3-phospho-D-glycerate + ATP | cytosol | 2.7.2.3 | - | -
GPM1_2: Phosphoglycerate mutase 1 | 3-phospho-D-glycerate ⇌ 2-phospho-D-glycerate | cytosol | 5.4.2.1 | - | -
ENO1: Enolase 1 | 2-phospho-D-glycerate ⇌ phosphoenolpyruvate | cytosol | 4.2.1.11 | - | -
CDC19: Pyruvate kinase 1 | ADP + phosphoenolpyruvate → ATP + pyruvate | cytosol | 2.7.1.40 | - | -
ENO2: Enolase 2 | 2-phospho-D-glycerate ⇌ phosphoenolpyruvate | cytosol | 4.2.1.11 | - | -
ERR1_1: Enolase-related protein 1/2 | 2-phospho-D-glycerate ⇌ phosphoenolpyruvate | cytosol | 4.2.1.11 | - | -
ERR1_2: Enolase-related protein 1/2 | 2-phospho-D-glycerate ⇌ phosphoenolpyruvate | cytosol | 4.2.1.11 | - | -
ERR2: Enolase-related protein 1/2 | 2-phospho-D-glycerate ⇌ phosphoenolpyruvate | cytosol | 4.2.1.11 | - | -
PYK2: Pyruvate kinase 2 | ADP + phosphoenolpyruvate → ATP + pyruvate | cytosol | 2.7.1.40 | - | -
GPM2: Phosphoglycerate mutase 2 | 3-phospho-D-glycerate ⇌ 2-phospho-D-glycerate | cytosol | 5.4.2.1 | - | -
GPM3: Phosphoglycerate mutase 3 | 3-phospho-D-glycerate ⇌ 2-phospho-D-glycerate | cytosol | 5.4.2.1 | - | -
TDH2: Glyceraldehyde-3-phosphate dehydrogenase 2 | D-glyceraldehyde 3-phosphate + NAD(+) + phosphate ⇌ 3-phospho-D-glyceroyl phosphate + NADH | cytosol | 1.2.1.12 | - | -
TDH3: Glyceraldehyde-3-phosphate dehydrogenase 3 | D-glyceraldehyde 3-phosphate + NAD(+) + phosphate ⇌ 3-phospho-D-glyceroyl phosphate + NADH | cytosol | 1.2.1.12 | - | -
TPI1: Triosephosphate isomerase | glycerone phosphate ⇌ D-glyceraldehyde 3-phosphate | cytosol | 5.3.1.1 | - | -
PFK2: Phosphofructokinase 2 | ATP + beta-D-fructofuranose 6-phosphate → ADP + beta-D-fructofuranose 1,6-bisphosphate | cytosol | 2.7.1.11 | - | -
PGI1_3: Glucose-6-phosphate isomerase | beta-D-glucose 6-phosphate ⇌ beta-D-fructofuranose 6-phosphate | cytosol | 5.3.1.9 | - | -
PGI1_2: Glucose-6-phosphate isomerase | alpha-D-glucose 6-phosphate ⇌ beta-D-glucose 6-phosphate | cytosol | 5.3.1.9 | - | -
GLK1_2: Glucokinase GLK1 | alpha-D-mannose + ATP → ADP + D-mannose 6-phosphate | cytosol | 2.7.1.2 | - | -
GLK1_3: Glucokinase GLK1 | ATP + beta-D-glucose → ADP + beta-D-glucose 6-phosphate | cytosol | 2.7.1.2 | - | -
HXK1_1: Hexokinase-1 | ATP + beta-D-glucose → ADP + alpha-D-glucose 6-phosphate | cytosol | 2.7.1.1 | - | -
HXK1_2: Hexokinase-1 | alpha-D-glucose + ATP → ADP + alpha-D-glucose 6-phosphate | cytosol | 2.7.1.1 | - | -
HXK1_3: Hexokinase-1 | alpha-D-mannose + ATP → ADP + D-mannose 6-phosphate | cytosol | 2.7.1.1 | - | -
HXK1_4: Hexokinase-1 | ATP + D-fructose → ADP + beta-D-fructofuranose 6-phosphate | cytosol | 2.7.1.1 | - | -
HXK2_1: Hexokinase-2 | ATP + beta-D-glucose → ADP + alpha-D-glucose 6-phosphate | cytosol | 2.7.1.1 | - | -
HXK2_2: Hexokinase-2 | alpha-D-glucose + ATP → ADP + alpha-D-glucose 6-phosphate | cytosol | 2.7.1.1 | - | -
HXK2_3: Hexokinase-2 | alpha-D-mannose + ATP → ADP + D-mannose 6-phosphate | cytosol | 2.7.1.1 | - | -
HXK2_4: Hexokinase-2 | ATP + D-fructose → ADP + beta-D-fructofuranose 6-phosphate | cytosol | 2.7.1.1 | - | -
PDA1: Pyruvate dehydrogenase E1 component subunit alpha, mitochondrial | lipoamide + pyruvate → CO2 + S-acetyldihydrolipoamide | mitochondria | 1.2.4.1 | - | -
LAT1: Dihydrolipoyllysine-residue acetyltransferase component of pyruvate dehydrogenase complex, mitochondrial | CoA + S-acetyldihydrolipoamide → acetyl-CoA + dihydrolipoamide | mitochondria | 2.3.1.12 | - | -
PFK1_2: Phosphofructokinase 1 | ATP + D-tagatofuranose 6-phosphate → ADP + D-tagatofuranose 1,6-bisphosphate | cytosol | 2.7.1.11 | - | -
PFK1_3: Phosphofructokinase 1 | ATP + sedoheptulose 7-phosphate → ADP + sedoheptulose 1,7-bisphosphate | cytosol | 2.7.1.11 | - | -